One subsystem of SRR9220579.asm1 (Gibbons-Lab/2021_microbiome_course_data), a genome-scale metabolic model of an organism or community that the file does not name: 8 reactions and 13 genes.
The model file names no subsystems; reactions are grouped by the subsystem or pathway that their identifiers have in BiGG, VMH, KEGG or MetaCyc, so a group may be only a fragment of its pathway.

1. Acyl-CoA dehydrogenase (butanoyl-CoA), EC 1.3.1.44, 1.3.1.9, 1.3.99.2
   Crotonoyl-CoA + H+ + NADH -> Butanoyl-CoA + NAD+  (cytosol)
   Genes: k141_1715_72

2. Acyl-CoA dehydrogenase (hexanoyl-CoA), EC 1.3.1.44
   H+ + Trans-Hex-2-enoyl-CoA + NADH <-> Hexanoyl-CoA (n-C6:0CoA) + NAD+  (cytosol)
   Genes: k141_1710_13 or k141_1715_72

3. Acyl-CoA dehydrogenase (octanoyl-CoA), EC 1.3.99.3
   NAD+ + Octanoyl-CoA (n-C8:0CoA) <-> H+ + NADH + Trans-Oct-2-enoyl-CoA  (cytosol)
   Genes: k141_1710_13 or k141_1715_72

4. Fatty acid  CoA ligase  tetradecanoate
   ATP + CoA + Tetradecanoate (n-C14:0) -> AMP + Diphosphate + Tetradecanoyl-CoA (n-C14:0CoA)  (cytosol)
   Genes: k141_1061_1 or k141_1162_1 or k141_1162_2 or k141_1660_2 or k141_323_7 or k141_577_18 or k141_697_25

5. Acyl-CoA dehydrogenase (tetradecanoyl-CoA), EC 1.3.99.3
   NAD+ + Tetradecanoyl-CoA (n-C14:0CoA) <-> H+ + NADH + Trans-Tetradec-2-enoyl-CoA  (cytosol)
   Genes: k141_1710_13 or k141_1715_72

6. 3 hydroxyacyl CoA dehydratase  3 hydroxybutanoyl CoA
   (S)-3-Hydroxybutanoyl-CoA <-> (R)-3-Hydroxybutyryl-CoA  (cytosol)
   Genes: k141_334_4 or k141_548_91

7. R hydroxy acyl CoA thioesterase  C40
   (R)-3-Hydroxybutyryl-CoA + H2O -> (R)-3-Hydroxybutanoate + CoA + H+  (cytosol)
   Genes: k141_1205_9

8. HBCH
   (S)-3-Hydroxybutanoyl-CoA + 4 H+ -> Crotonyl-CoA + H2O  (cytosol)
   Genes: k141_1715_75

Subsystem: Fatty Acid Degradation